AGORA2 Enterococcus faecalis ATCC 4200: Nucleotide interconversion
Organism: Enterococcus faecalis ATCC 4200
75 reactions and 56 genes.

- 2,3-cyclic UMP(1-) + Water => 3-UMP(2-) + proton in the cytosol. 2,3-Cyclic UMP 3-nucleotidohydrolase (EC 3.1.4.16), encoded by EFDG_RS14010 or WP_002361119.1 or EFDG_RS14775. MetaNetX MNXR34.
- 2,3-Cyclic CMP + Water => 3-cmp + proton in the cytosol. 2,3-Cyclic CMP 3-nucleotidohydrolase (EC 3.1.4.16), encoded by EFDG_RS14010 or WP_002361119.1 or EFDG_RS14775. MetaNetX MNXR35.
- 2,3-Cyclic AMP + Water => 3-AMP(2-) + proton in the cytosol. 2,3-Cyclic AMP 3-nucleotidohydrolase (EC 3.1.4.16), encoded by WP_002361119.1 or EFDG_RS14010 or EFDG_RS14775. MetaNetX MNXR36.
- 2,3-Cyclic GMP + Water => 3-GMP + proton in the cytosol. 2,3-Cyclic GMP 3-nucleotidohydrolase (EC 3.1.4.16), encoded by EFDG_RS14010 or WP_002361119.1 or EFDG_RS14775. MetaNetX MNXR37.
- AMP + ATP <=> 2 ADP in the cytosol. Adenylate Kinase (EC 2.7.4.3), encoded by 565642.4.1681_17.peg. Rhea 12976; KEGG R00127; MetaNetX MNXR95450.
- AMP + GTP <=> ADP + GDP in the cytosol. Adentylate Kinase (GTP) (EC 2.7.4.10, 2.7.4.4), encoded by 565642.4.1681_17.peg. MetaNetX MNXR95452.
- ATP => 3,5-cyclic AMP(1-) + Diphosphate in the cytosol. Adenylate Cyclase (EC 4.6.1.1), encoded by EFDG_RS06620 or EFDG_RS06620. Rhea 15392; KEGG R00089; MetaNetX MNXR95444.
- ADPribose + Water => AMP + 2 proton + alpha-D-Ribose 5-phosphate in the cytosol. ADPribose Diphosphatase (EC 3.6.1.13), encoded by EFDG_RS06500 or WP_002356449.1. MetaNetX MNXR95480.
- Water + adenosine 3,5-bismonophosphate(4-) => AMP + hydrogenphosphate in the cytosol. 3, 5-Bisphosphate Nucleotidase (EC 3.1.3.7, 3.1.3.97), no gene assigned. Rhea 10043; KEGG R00188; MetaNetX MNXR96321.
- ATP + Cytidine => ADP + CMP + proton in the cytosol. ATPcytidine 5-Phosphotransferase (EC 2.7.1.213, 2.7.1.48), encoded by EFDG_RS10960 or WP_002355702.1. Rhea 24677; KEGG R00513; MetaNetX MNXR97041.
- Cytidine + GTP => CMP + GDP + proton in the cytosol. cytidine kinase (GTP) (EC 2.7.1.213, 2.7.1.48), encoded by EFDG_RS10960 or WP_002355702.1. Rhea 28165; KEGG R00517; MetaNetX MNXR97042.
- ATP + CMP <=> ADP + CDP in the cytosol. Cytidylate Kinase (CMP) (EC 2.7.4.14, 2.7.4.25), encoded by WP_002357612.1 or EFDG_RS17725. Rhea 11603; KEGG R00512; MetaNetX MNXR97047.
- AMP + CTP <=> ADP + CDP in the cytosol. adenylate kinase (CTP), encoded by 565642.4.1681_17.peg.
- ATP + CDP <=> ADP + CTP in the cytosol. Nucleoside-Diphosphate Kinase (ATP:CDP) (EC 2.7.4.6), encoded by EFDG_RS12240 or WP_002381321.1. Rhea 25240; KEGG R00570; MetaNetX MNXR101936.
- CTP + Reduced thioredoxin => dCTP + Water + Oxidized thioredoxin in the cytosol. ribonucleoside-triphosphate reductase (CTP) (EC 1.17.4.2), encoded by EFDG_RS06235. KEGG R02022; MetaNetX MNXR104076.
- AMP + dCTP <=> ADP + dCDP in the cytosol. adenylate kinase (dCTP), encoded by 565642.4.1681_17.peg.
- ATP + dCMP <=> ADP + dCDP in the cytosol. Cytidylate Kinase (dCMP) (EC 2.7.4.13, 2.7.4.14, 2.7.4.25), encoded by WP_002357612.1 or EFDG_RS17725. Rhea 25097; KEGG R01665; MetaNetX MNXR97053.
- ATP + dCDP <=> ADP + dCTP in the cytosol. Nucleoside-Diphosphate Kinase (ATP:dCDP) (EC 2.7.4.6), encoded by EFDG_RS12240 or WP_002381321.1. Rhea 27681; KEGG R02326; MetaNetX MNXR101939.
- CDP + Reduced thioredoxin => dCDP + Water + Oxidized thioredoxin in the cytosol. Ribonucleoside-Diphosphate Reductase (CDP) (EC 1.17.4.1), encoded by (EFDG_RS17460 or EFDG_RS09475) and EFDG_RS09470 and EFDG_RS09465. KEGG R02024; MetaNetX MNXR104064.
- ATP + Deoxyuridine => ADP + dUMP + proton in the cytosol. Deoxyuridine Kinase (ATP:Deoxyuridine) (EC 2.7.1.145, 2.7.1.21), encoded by WP_002356618.1 or EFDG_RS07155. Rhea 28209; KEGG R02099; MetaNetX MNXR97817.
- dUMP + 5,10-Methylenetetrahydrofolate => 7,8-Dihydrofolate + dTMP in the cytosol. Thymidylate Synthase (EC 2.1.1.45), encoded by 565642.4.2006_20.peg. KEGG R02101; MetaNetX MNXR104889.
- ATP + dTMP => ADP + dTDP in the cytosol. DTMP Kinase (EC 2.7.4.12, 2.7.4.13, 2.7.4.9), encoded by EFDG_RS06185 or WP_002362492.1. Rhea 13520; KEGG R02094; MetaNetX MNXR97804.
- AMP + dTTP <=> ADP + dTDP in the cytosol. adenylate kinase (dTTP), encoded by 565642.4.1681_17.peg.
- ATP + dTDP <=> ADP + dTTP in the cytosol. Nucleoside-Diphosphate Kinase (ATP:dTDP) (EC 2.7.4.6), encoded by EFDG_RS12240 or WP_002381321.1. Rhea 27685; KEGG R02093; MetaNetX MNXR101937.
- ATP + dUMP <=> ADP + dUDP in the cytosol. ATP:dUMP Phosphotransferase (EC 3.2.1.18), encoded by (WP_002354915.1 or EFDG_RS13045 or WP_002367148.1 or EFDG_RS06965) or WP_002362492.1. MetaNetX MNXR70065.
- AMP + dUTP <=> ADP + dUDP in the cytosol. adenylate kinase (dUTP), encoded by 565642.4.1681_17.peg.
- ATP + dUDP <=> ADP + dUTP in the cytosol. Nucleoside-Diphosphate Kinase (ATP:dUDP) (EC 2.7.4.6), encoded by EFDG_RS12240 or WP_002381321.1. Rhea 28585; KEGG R02331; MetaNetX MNXR101938.
- Deoxyuridine + hydrogenphosphate <=> 2-Deoxy-D-ribose 1-phosphate + uracil in the cytosol. Deoxyuridine Phosphorylase (EC 2.4.2.1, 2.4.2.2, 2.4.2.3, 2.4.2.4), encoded by (EFDG_RS14430 or EFDG_RS14425) or (WP_002356165.1 or EFDG_RS14480) or (WP_002359338.1 or WP_002356180.1). Rhea 22827; KEGG R02484; MetaNetX MNXR97818.
- Water + Inosine => Hypoxanthine + D-ribose in the cytosol. Inosine hydrolase (EC 3.2.2.8), encoded by EFDG_RS19425 or WP_002362581.1. MetaNetX MNXR69281.
- Water + Hypoxanthine + Nicotinamide adenine dinucleotide => proton + Nicotinamide adenine dinucleotide - reduced + Xanthine in the cytosol. hypoxanthine dehydrogenase (EC 1.17.1.4), encoded by EFDG_RS07085 or EFDG_RS07085. Rhea 24673; KEGG R01768; MetaNetX MNXR100747.
- hydrogenphosphate + xanthosine <=> alpha-D-Ribose 1-phosphate + Xanthine in the cytosol. Purine-Nucleoside Phosphorylase (Xanthosine) (EC 2.4.2.-, 2.4.2.1), encoded by (EFDG_RS14430 or EFDG_RS14425) or (WP_002356180.1 or WP_002359338.1). Rhea 27641; KEGG R02297; MetaNetX MNXR103349.
- Adenosine + hydrogenphosphate <=> Adenine + alpha-D-Ribose 1-phosphate in the cytosol. Purine-Nucleoside Phosphorylase (Adenosine) (EC 2.4.2.1), encoded by (EFDG_RS14425 or EFDG_RS14430) or (WP_002356180.1 or WP_002359338.1). Rhea 27645; KEGG R01561; MetaNetX MNXR103343.
- Adenine + Water + proton => Hypoxanthine + Ammonium in the cytosol. adenine deaminase (EC 3.5.4.2), encoded by WP_025186443.1 or EFDG_RS16490. Rhea 23691; KEGG R01244; MetaNetX MNXR95443.
- ATP + GDP <=> ADP + GTP in the cytosol. Nucleoside-Diphosphate Kinase (ATP:GDP) (EC 2.7.4.6), encoded by EFDG_RS12240 or WP_002381321.1. Rhea 27689; KEGG R00330; MetaNetX MNXR96119.
- ATP + dIDP <=> ADP + dITP(4-) in the cytosol. Nucleoside-Diphosphate Kinase (ATP:DIDP) (EC 2.7.4.6), encoded by WP_002381321.1. Rhea 30942; KEGG R03530; MetaNetX MNXR101934.
- ATP + UDP <=> ADP + UTP in the cytosol. Nucleoside-Diphosphate Kinase (ATP:UDP) (EC 2.7.4.6), encoded by 565642.4.1127_16.peg. Rhea 25101; KEGG R00156; MetaNetX MNXR101935.
- ATP + Ammonium + UTP => ADP + CTP + 2 proton + hydrogenphosphate in the cytosol. CTP Synthase (NH3) (EC 6.3.4.2), encoded by EFDG_RS16130. Rhea 16600; KEGG R00571; MetaNetX MNXR96944.
- Cytidine + UTP => CMP + proton + UDP in the cytosol. UTPcytidine 5-phosphotransferase (EC 2.7.1.48), encoded by EFDG_RS10960 or WP_002355702.1. MetaNetX MNXR73672.
- Reduced thioredoxin + UTP => dUTP + Water + Oxidized thioredoxin in the cytosol. ribonucleoside-triphosphate reductase (UTP) (EC 1.17.4.2), encoded by EFDG_RS06235. KEGG R02023; MetaNetX MNXR104079.
- AMP + UTP <=> ADP + UDP in the cytosol. Uridine triphosphate:AMP phosphotransferase (EC 2.7.4.10), encoded by 565642.4.1681_17.peg. MetaNetX MNXR73615.
- ATP + Nucleoside phosphate <=> ADP + Nucleoside diphosphate in the cytosol. ATP:nucleoside-phosphate phosphotransferase, encoded by WP_002367148.1 or EFDG_RS06965 or WP_002354915.1 or EFDG_RS13045.
- AMP + Water => Adenosine + hydrogenphosphate in the cytosol. 5-Nucleotidase (AMP) (EC 3.1.3.5), encoded by EFDG_RS14775 or WP_025186426.1 or WP_002386325.1. Rhea 29378; KEGG R00183; MetaNetX MNXR102037.
- Adenosine + ATP => ADP + AMP + proton in the cytosol. Adenosine Kinase (EC 2.7.1.20, 2.7.1.74), encoded by EFDG_RS11205 or WP_002358808.1. Rhea 20827; KEGG R00185; MetaNetX MNXR95456.
- ADP + Reduced thioredoxin => dADP + Water + Oxidized thioredoxin in the cytosol. Ribonucleoside-Diphosphate Reductase (ADP) (EC 1.17.4.1), encoded by EFDG_RS09470 and EFDG_RS09465 and (EFDG_RS17460 or EFDG_RS09475). KEGG R02017; MetaNetX MNXR104060.
- AMP + dATP <=> ADP + dADP in the cytosol. adenylate kinase (dATP), encoded by 565642.4.1681_17.peg.
- dATP + GMP <=> dADP + GDP in the cytosol. guanylate kinase (GMPdATP) (EC 2.7.4.8), encoded by EFDG_RS06965 or WP_002367148.1 or EFDG_RS13045 or WP_002354915.1. MetaNetX MNXR69139.
- ATP + dADP <=> ADP + dATP in the cytosol. Nucleoside-Diphosphate Kinase (ATP:dADP) (EC 2.7.4.6), encoded by EFDG_RS12240 or WP_002381321.1. Rhea 27677; KEGG R01137; MetaNetX MNXR101940.
- ATP + dAMP(2-) <=> ADP + dADP in the cytosol. ATP:AMP Phosphotransferase Ec:2.7.4.11, encoded by WP_002356223.1 or EFDG_RS14240. MetaNetX MNXR68634.
- GDP + Reduced thioredoxin => dGDP + Water + Oxidized thioredoxin in the cytosol. Ribonucleoside-Diphosphate Reductase (GDP) (EC 1.17.4.1), encoded by (EFDG_RS17460 or EFDG_RS09475) and EFDG_RS09470 and EFDG_RS09465. KEGG R02019; MetaNetX MNXR104062.
- AMP + dGTP <=> ADP + dGDP in the cytosol. adenylate kinase (dGTP), encoded by 565642.4.1681_17.peg.
- ATP + dGMP <=> ADP + dGDP in the cytosol. Deoxyguanylate Kinase (dGMP:ATP) (EC 2.7.4.12, 2.7.4.13, 2.7.4.8), encoded by (WP_002354915.1 or EFDG_RS13045 or WP_002367148.1 or EFDG_RS06965) or (WP_002367148.1 or EFDG_RS06965 or WP_002354915.1 or EFDG_RS13045). Rhea 12700; KEGG R02090; MetaNetX MNXR97320.
- ATP + dGDP <=> ADP + dGTP in the cytosol. Nucleoside-Diphosphate Kinase (ATP:dGDP) (EC 2.7.4.6), encoded by EFDG_RS12240 or WP_002381321.1. Rhea 27693; KEGG R01857; MetaNetX MNXR96118.
- dGTP + Water => Deoxyguanosine + triphosphate(5-) in the cytosol. Nucleoside triphosphate tripolyhydrolase (EC 3.1.5.1), encoded by WP_002364161.1. MetaNetX MNXR69563.
- ATP + Deoxyguanosine => ADP + dGMP + proton in the cytosol. ATP:Deoxyguanosine 5-Phosphotransferase (EC 2.7.1.113), encoded by (EFDG_RS10595 and (EFDG_RS10595 or WP_002355594.1)) or EFDG_RS10595. MetaNetX MNXR1527.
- dGMP + Water => Deoxyguanosine + hydrogenphosphate in the cytosol. 5-Nucleotidase (dGMP) (EC 3.1.3.5, 3.1.3.89), encoded by EFDG_RS14775 or WP_025186426.1 or WP_002386325.1. Rhea 29382; KEGG R01968; MetaNetX MNXR102038.
- AMP + triphosphate(5-) <=> ADP + Diphosphate in the cytosol. adenylate kinase (Inorganic triphosphate) (EC 2.7.4.3), encoded by EFDG_RS14240 or WP_002356223.1. MetaNetX MNXR480.
- Reduced thioredoxin + UDP => dUDP + Water + Oxidized thioredoxin in the cytosol. Ribonucleoside-Diphosphate Reductase (UDP) (EC 1.17.4.1), encoded by EFDG_RS09470 and EFDG_RS09465 and (EFDG_RS09475 or EFDG_RS17460). KEGG R02018; MetaNetX MNXR104066.
- ATP + Reduced thioredoxin => dATP + Water + Oxidized thioredoxin in the cytosol. ribonucleoside-triphosphate reductase (ATP) (EC 1.17.4.2), encoded by EFDG_RS06235. KEGG R02014; MetaNetX MNXR104070.
- GTP + Reduced thioredoxin => dGTP + Water + Oxidized thioredoxin in the cytosol. ribonucleoside-triphosphate reductase (GTP) (EC 1.17.4.2), encoded by EFDG_RS06235. KEGG R02020; MetaNetX MNXR104073.
- ATP + Thymidine => ADP + dTMP + proton in the cytosol. Thymidine Kinase (ATP:Thymidine) (EC 2.7.1.145, 2.7.1.21), encoded by WP_002356618.1 or EFDG_RS07155. KEGG R01567; MetaNetX MNXR104885.
- ATP + UMP <=> ADP + UDP in the cytosol. UMP Kinase (EC 2.7.4.14, 2.7.4.22, 2.7.4.4), encoded by (WP_002356223.1 or EFDG_RS14240) or (EFDG_RS13045 or WP_002354915.1 or EFDG_RS06965 or WP_002367148.1). KEGG R00158; MetaNetX MNXR105118.
- L-aspartate + GTP + IMP => N6-(1,2-Dicarboxyethyl)-AMP + GDP + 2 proton + hydrogenphosphate in the cytosol. Adenylosuccinate Synthase (EC 6.3.4.4), encoded by 565642.4.1829.peg. Rhea 15756; KEGG R01135; MetaNetX MNXR95495.
- Cytidine + ITP(3-) => CMP + proton + IDP(3-) in the cytosol. ITPcytidine 5-phosphotransferase (EC 2.7.4.14), encoded by EFDG_RS17725 or WP_002357612.1. MetaNetX MNXR73711.
- ATP + IDP(3-) <=> ADP + ITP(3-) in the cytosol. Nucleoside-Diphosphate Kinase (ATP:IDP) (EC 2.7.4.6), encoded by EFDG_RS12240 or WP_002381321.1. Rhea 30350; KEGG R00722; MetaNetX MNXR101941.
- 2-deoxyadenosine + Water + proton => Deoxyinosine + Ammonium in the cytosol. Deoxyadenosine Deaminase (EC 3.5.4.4), encoded by EFDG_RS14490 or WP_002363478.1. Rhea 28193; KEGG R02556; MetaNetX MNXR97076.
- ATP + 2-deoxyadenosine => ADP + dAMP(2-) + proton in the cytosol. Deoxyadenosine Kinase (EC 2.7.1.145, 2.7.1.74, 2.7.1.76), encoded by (WP_002355594.1 or EFDG_RS10595) and EFDG_RS10595. Rhea 23455; KEGG R02089; MetaNetX MNXR97079.
- dAMP(2-) + Water => 2-deoxyadenosine + hydrogenphosphate in the cytosol. 5-Nucleotidase (dAMP) (EC 3.1.3.5, 3.1.3.89), encoded by EFDG_RS14775 or WP_025186426.1 or WP_002386325.1. Rhea 29374; KEGG R02088; MetaNetX MNXR102036.
- ATP + GMP <=> ADP + GDP in the cytosol. Guanylate Kinase (GMP:ATP) (EC 2.7.4.8), encoded by (EFDG_RS13045 or WP_002354915.1 or EFDG_RS06965 or WP_002367148.1) or (EFDG_RS06965 or WP_002367148.1 or EFDG_RS13045 or WP_002354915.1). Rhea 20783; KEGG R00332; MetaNetX MNXR100144.
- GMP + 2 proton + Nicotinamide adenine dinucleotide phosphate - reduced => IMP + Nicotinamide adenine dinucleotide phosphate + Ammonium in the cytosol. GMP Reductase (EC 1.7.1.7), encoded by 565642.4.350.peg. Rhea 17188; KEGG R01134; MetaNetX MNXR100382.
- Water + IMP + Nicotinamide adenine dinucleotide => proton + Nicotinamide adenine dinucleotide - reduced + Xanthosine 5-phosphate in the cytosol. IMP Dehydrogenase (EC 1.1.1.205), encoded by 565642.4.1735_19.peg or 565642.4.2374_19.peg. Rhea 11711; KEGG R01130; MetaNetX MNXR100830.
- ATP + L-glutamine + Water + Xanthosine 5-phosphate => AMP + L-glutamate + GMP + 2 proton + Diphosphate in the cytosol. GMP Synthase (EC 6.3.5.2), encoded by 565642.4.1884_17.peg. Rhea 11683; KEGG R01231; MetaNetX MNXR100384.
- GMP + Water => Guanosine + hydrogenphosphate in the cytosol. 5-Nucleotidase (GMP) (EC 3.1.3.5), encoded by WP_002386325.1 or EFDG_RS14775 or WP_025186426.1. Rhea 27717; KEGG R01227; MetaNetX MNXR100381.
- Guanosine + Water => Guanine + D-ribose in the cytosol. Guanosine ribohydrolase (EC 3.2.2.1), encoded by WP_002362581.1 or EFDG_RS19425. MetaNetX MNXR69180.
- Water + Xanthosine 5-phosphate => hydrogenphosphate + xanthosine in the cytosol. 5-Nucleotidase (XMP) (EC 3.1.3.5), encoded by WP_002386325.1 or EFDG_RS14775 or WP_025186426.1. Rhea 28533; KEGG R02719; MetaNetX MNXR102029.
- Water + xanthosine => D-ribose + Xanthine in the cytosol. Xanthosine hydrolase (EC 3.2.2.8), encoded by EFDG_RS19425 or WP_002362581.1. MetaNetX MNXR70077.

Genes: EFDG_RS14010, WP_002361119.1, EFDG_RS14775, WP_025186443.1, EFDG_RS16490, 565642.4.1681_17.peg, EFDG_RS14240, WP_002356223.1, EFDG_RS06620, EFDG_RS11205, WP_002358808.1, EFDG_RS06500, WP_002356449.1, 565642.4.1829.peg, EFDG_RS16130, EFDG_RS10960, WP_002355702.1, EFDG_RS17725, WP_002357612.1, EFDG_RS14490, WP_002363478.1, WP_002355594.1, EFDG_RS10595, WP_002354915.1, EFDG_RS13045, WP_002367148.1, EFDG_RS06965, EFDG_RS06185, WP_002362492.1, WP_002356618.1, EFDG_RS07155, EFDG_RS14430, EFDG_RS14425, WP_002356165.1, EFDG_RS14480, WP_002359338.1, WP_002356180.1, 565642.4.350.peg, 565642.4.1884_17.peg, WP_002362581.1, EFDG_RS19425, EFDG_RS07085, 565642.4.1735_19.peg, 565642.4.2374_19.peg, EFDG_RS12240, WP_002381321.1, 565642.4.1127_16.peg, WP_002386325.1, WP_025186426.1, WP_002364161.1, EFDG_RS09470, EFDG_RS09465, EFDG_RS17460, EFDG_RS09475, EFDG_RS06235, 565642.4.2006_20.peg